Pathway: Glycolysis / Gluconeogenesis - Bordetella genomosp. 13
KEGG pathway bgm00010
Organism: Bordetella genomosp. 13 (Prokaryotes > Bacteria > Betaproteobacteria > Bordetella)
Derived from the reference map by orthology, which does not show that the pathway is active here.
Only part of this genome's gene assignments is listed here.
Class: Metabolism > Carbohydrate metabolism

Glycolysis is the process of converting glucose into pyruvate and generating small amounts of ATP (energy) and NADH (reducing power). It is a central pathway that produces important precursor metabolites: six-carbon compounds of glucose-6P and fructose-6P and three-carbon compounds of glycerone-P, glyceraldehyde-3P, glycerate-3P, phosphoenolpyruvate, and pyruvate. Acetyl-CoA, another important precursor metabolite, is produced by oxidative decarboxylation of pyruvate. When the enzyme genes of this pathway are examined in completely sequenced genomes, the reaction steps of three-carbon compounds from glycerone-P to pyruvate form a conserved core module, which is found in almost all organisms and which sometimes contains operon structures in bacterial genomes. Gluconeogenesis is a synthesis pathway of glucose from noncarbohydrate precursors. It is essentially a reversal of glycolysis with minor variations of alternative paths.

Gluconeogenesis, oxaloacetate => fructose-6P (module M00003, complete in this genome):
1. Oxaloacetate => Phosphoenolpyruvate. GTP + Oxaloacetate <=> GDP + Phosphoenolpyruvate + CO2 (R00431, EC 4.1.1.32). Catalysed by phosphoenolpyruvate carboxykinase (GTP): CAL15_08520. Alternatively: ITP + Oxaloacetate <=> IDP + Phosphoenolpyruvate + CO2 (R00726, EC 4.1.1.32). Catalysed by phosphoenolpyruvate carboxykinase (GTP): CAL15_08520.
2. Phosphoenolpyruvate <=> 2-Phospho-D-glycerate. Reaction R00658.
3. 2-Phospho-D-glycerate <=> 3-Phospho-D-glycerate (R01518, EC 5.4.2.11). Catalysed by 2,3-bisphosphoglycerate-dependent phosphoglycerate mutase: gpmA (CAL15_22350); 2,3-bisphosphoglycerate-dependent phosphoglycerate mutase: CAL15_13405.
4. 3-Phospho-D-glycerate <=> 3-Phospho-D-glyceroyl phosphate. Reaction R01512.
5. 3-Phospho-D-glyceroyl phosphate <=> D-Glyceraldehyde 3-phosphate. Reaction R01061 or R01063.
6. D-Glyceraldehyde 3-phosphate <=> Glycerone phosphate. Reaction R01015.
7. Glycerone phosphate + D-Glyceraldehyde 3-phosphate <=> D-Fructose 1,6-bisphosphate. D-Fructose 1,6-bisphosphate <=> Glycerone phosphate + D-Glyceraldehyde 3-phosphate (R01068, EC 4.1.2.13). Catalysed by fructose-bisphosphate aldolase, class II: CAL15_13640.
8. D-Fructose 1,6-bisphosphate => D-Fructose 6-phosphate. D-Fructose 1,6-bisphosphate + H2O <=> D-Fructose 6-phosphate + Orthophosphate (R00762, EC 3.1.3.11). Catalysed by fructose-1,6-bisphosphatase I: CAL15_15110.

Pyruvate oxidation, pyruvate => acetyl-CoA (module M00307, complete in this genome):
1. Pyruvate + Thiamin diphosphate => 2-(alpha-Hydroxyethyl)thiamine diphosphate. Pyruvate + Thiamin diphosphate <=> 2-(alpha-Hydroxyethyl)thiamine diphosphate + CO2 (R00014, EC 1.2.4.1). Catalysed by pyruvate dehydrogenase E1 component: CAL15_08105, CAL15_16270.
2. 2-(alpha-Hydroxyethyl)thiamine diphosphate + Enzyme N6-(lipoyl)lysine <=> [Dihydrolipoyllysine-residue acetyltransferase] S-acetyldihydrolipoyllysine + Thiamin diphosphate (R03270, EC 1.2.4.1). Catalysed by pyruvate dehydrogenase E1 component: CAL15_08105, CAL15_16270.
3. [Dihydrolipoyllysine-residue acetyltransferase] S-acetyldihydrolipoyllysine <=> Acetyl-CoA + Enzyme N6-(dihydrolipoyl)lysine. Acetyl-CoA + Enzyme N6-(dihydrolipoyl)lysine <=> CoA + [Dihydrolipoyllysine-residue acetyltransferase] S-acetyldihydrolipoyllysine (R02569, EC 2.3.1.12). Catalysed by pyruvate dehydrogenase E2 component (dihydrolipoyllysine-residue acetyltransferase): CAL15_08100.
Alternative to steps 1-3: Pyruvate => Acetyl-CoA. Pyruvate + CoA + NAD+ <=> Acetyl-CoA + CO2 + NADH + H+ (R00209, EC 1.2.1.104). Catalysed by pyruvate dehydrogenase E1 component: CAL15_08105, CAL15_16270; dihydrolipoyl dehydrogenase: CAL15_08095, CAL15_13980, CAL15_16250; pyruvate dehydrogenase E2 component (dihydrolipoyllysine-residue acetyltransferase): CAL15_08100.
4. Enzyme N6-(dihydrolipoyl)lysine <=> Enzyme N6-(lipoyl)lysine. Enzyme N6-(dihydrolipoyl)lysine + NAD+ <=> Enzyme N6-(lipoyl)lysine + NADH + H+ (R07618, EC 1.8.1.4). Catalysed by dihydrolipoyl dehydrogenase: CAL15_08095, CAL15_13980, CAL15_16250.

Further reactions:
alpha-D-Glucose 6-phosphate <=> D-Fructose 6-phosphate (R13199, EC 5.3.1.9). Catalysed by glucose-6-phosphate isomerase: CAL15_04315.
Phosphoenolpyruvate => Pyruvate. ATP + Pyruvate <=> ADP + Phosphoenolpyruvate (R00200, EC 2.7.1.40). Catalysed by pyruvate kinase: CAL15_19525.
alpha-D-Glucose 6-phosphate <=> beta-D-Glucose 6-phosphate (R02739, EC 5.3.1.9). Catalysed by glucose-6-phosphate isomerase: CAL15_04315.
alpha-D-Glucose 6-phosphate <=> beta-D-Fructose 6-phosphate (R02740, EC 5.3.1.9). Catalysed by glucose-6-phosphate isomerase: CAL15_04315.
Pyruvate <=> Phosphoenolpyruvate. ATP + Pyruvate + H2O <=> AMP + Phosphoenolpyruvate + Orthophosphate (R00199, EC 2.7.9.2). Catalysed by pyruvate, water dikinase: CAL15_07630.
Acetyl-CoA => Acetate. ATP + Acetate + CoA <=> ADP + Acetyl-CoA + Orthophosphate (R00229, EC 6.2.1.13). Catalysed by acetate---CoA ligase (ADP-forming): CAL15_04605, CAL15_10925, CAL15_22150.
Acetate => Acetyl-CoA. ATP + Acetate + CoA <=> AMP + Diphosphate + Acetyl-CoA (R00235, EC 6.2.1.1). Catalysed by acetyl-CoA synthetase: CAL15_11540, CAL15_16385, CAL15_16570.
Acetaldehyde <=> Acetate. Acetaldehyde + NAD+ + H2O <=> Acetate + NADH + H+ (R00710, EC 1.2.1.3). Catalysed by aldehyde dehydrogenase (NAD+): CAL15_00635, CAL15_12020.
Acetaldehyde <=> Acetate. Acetaldehyde + NADP+ + H2O <=> Acetate + NADPH + H+ (R00711, EC 1.2.1.-). Catalysed by aldehyde dehydrogenase: CAL15_01745.
Ethanol <=> Acetaldehyde. Ethanol + NAD+ <=> Acetaldehyde + NADH + H+ (R00754, EC 1.1.1.1). Catalysed by S-(hydroxymethyl)glutathione dehydrogenase / alcohol dehydrogenase: CAL15_01005.
D-Glucose 1-phosphate <=> alpha-D-Glucose 6-phosphate (R00959, EC 5.4.2.2). Catalysed by phosphomannomutase / phosphoglucomutase: CAL15_04320, CAL15_12375.

Modules complete in this genome:
Glycolysis, core module involving three-carbon compounds (M00002)
Gluconeogenesis, oxaloacetate => fructose-6P (M00003)
Pyruvate oxidation, pyruvate => acetyl-CoA (M00307)
